One subsystem of Path2Models BMID000000141379, a genome-scale metabolic model of Vibrio vulnificus (strain CMCP6): 1 reaction and 2 genes.
The model assigns no subsystems; reactions are grouped by the KEGG pathway of their KEGG reaction, so a group may be only a fragment of its pathway. Arrows are two-way because the pipeline did not curate directions.

1. (1S,2R)-1-C-(indol-3-yl)glycerol 3-phosphate D-glyceraldehyde-3-phosphate-lyase, EC 4.1.2.8, 4.2.1.20
   indole + D-glyceraldehyde 3-phosphate <-> (1S,2R)-1-C-(indol-3-yl)glycerol 3-phosphate(2-)  (intracellular)
   Genes: VV1_3069 or MetaCyc_GIYM_2772_MONOMER

Subsystem: Benzoxazinoid biosynthesis